A KEGG organism pathway
Organism: Kryptolebias marmoratus (mangrove rivulus) (Eukaryotes > Animals > Fishes > other Teleostei) (part 1 of 3)
Derived from the reference map by orthology, which does not show that the pathway is active here.

## Reaction sequence 1
1) Glycine <=> 5-Aminolevulinate. Succinyl-CoA + Glycine <=> 5-Aminolevulinate + CoA + CO2 (R00830, EC 2.3.1.37). Catalysed by 5-aminolevulinate synthase: alas1 (108231470), alas2 (108236847).
2) 5-Aminolevulinate <=> Porphobilinogen. 2 5-Aminolevulinate <=> Porphobilinogen + 2 H2O (R00036, EC 4.2.1.24). Catalysed by porphobilinogen synthase: alad (108249267).
3) Porphobilinogen <=> Hydroxymethylbilane. 4 Porphobilinogen + H2O <=> Hydroxymethylbilane + 4 Ammonia (R00084, EC 2.5.1.61). Catalysed by hydroxymethylbilane synthase: 108246346.
4) Hydroxymethylbilane <=> Uroporphyrinogen III. Hydroxymethylbilane <=> Uroporphyrinogen III + H2O (R03165, EC 4.2.1.75). Catalysed by uroporphyrinogen-III synthase: uros (108247512).
5) Uroporphyrinogen III <=> Coproporphyrinogen III. Uroporphyrinogen III <=> Coproporphyrinogen III + 4 CO2 (R03197, EC 4.1.1.37). Catalysed by uroporphyrinogen decarboxylase: urod (108238652).
6) Coproporphyrinogen III <=> Protoporphyrinogen IX. Coproporphyrinogen III + Oxygen <=> Protoporphyrinogen IX + 2 CO2 + 2 H2O (R03220, EC 1.3.3.3). Catalysed by coproporphyrinogen III oxidase: cpox (108230653).
7) Protoporphyrinogen IX <=> Protoporphyrin. Protoporphyrinogen IX + 3 Oxygen <=> Protoporphyrin + 3 Hydrogen peroxide (R03222, EC 1.3.3.4). Catalysed by protoporphyrinogen/coproporphyrinogen III oxidase: ppox (108228564).
8) Protoporphyrin <=> Heme. Protoporphyrin + Fe2+ <=> Heme + 2 H+ (R00310, EC 4.98.1.1). Catalysed by protoporphyrin/coproporphyrin ferrochelatase: fech (108245767).

## Reaction sequence 2
1) Acetyl-CoA <=> Acetoacetyl-CoA. 2 Acetyl-CoA <=> CoA + Acetoacetyl-CoA (R00238, EC 2.3.1.16, 2.3.1.9). Catalysed by acetyl-CoA C-acetyltransferase: acat2 (108233511), acat1 (108247968); acetyl-CoA acyltransferase 2: acaa2 (108233695); acetyl-CoA acyltransferase: hadhb (108233358); acetyl-CoA acyltransferase 1: acaa1 (108251775).
2) Acetoacetyl-CoA + Acetyl-CoA <=> (S)-3-Hydroxy-3-methylglutaryl-CoA. (S)-3-Hydroxy-3-methylglutaryl-CoA + CoA <=> Acetyl-CoA + H2O + Acetoacetyl-CoA (R01978, EC 2.3.3.10). Catalysed by hydroxymethylglutaryl-CoA synthase: hmgcs1 (108242506).
3) (S)-3-Hydroxy-3-methylglutaryl-CoA <=> (R)-Mevalonate. (R)-Mevalonate + CoA + 2 NADP+ <=> (S)-3-Hydroxy-3-methylglutaryl-CoA + 2 NADPH + 2 H+ (R02082, EC 1.1.1.34). Catalysed by hydroxymethylglutaryl-CoA reductase (NADPH): 108244757, hmgcra (108250729).
4) (R)-Mevalonate <=> (R)-5-Phosphomevalonate. ATP + (R)-Mevalonate <=> ADP + (R)-5-Phosphomevalonate (R02245, EC 2.7.1.36). Catalysed by mevalonate kinase: mvk (108234445).
5) (R)-5-Phosphomevalonate <=> (R)-5-Diphosphomevalonate. ATP + (R)-5-Phosphomevalonate <=> ADP + (R)-5-Diphosphomevalonate (R03245, EC 2.7.4.2). Catalysed by phosphomevalonate kinase: pmvk (108228470).
6) (R)-5-Diphosphomevalonate <=> Isopentenyl diphosphate. ATP + (R)-5-Diphosphomevalonate <=> ADP + Orthophosphate + Isopentenyl diphosphate + CO2 (R01121, EC 4.1.1.33). Catalysed by diphosphomevalonate decarboxylase: mvda (108251059).
7) Isopentenyl diphosphate <=> Dimethylallyl diphosphate (R01123, EC 5.3.3.2). Catalysed by isopentenyl-diphosphate Delta-isomerase: idi1 (108248832).

## Reaction sequence 3
1) Dimethylallyl diphosphate + Isopentenyl diphosphate <=> Geranyl diphosphate. Dimethylallyl diphosphate + Isopentenyl diphosphate <=> Diphosphate + Geranyl diphosphate (R01658, EC 2.5.1.1). Catalysed by farnesyl diphosphate synthase: fdps (108241053); geranylgeranyl diphosphate synthase, type III: ggps1 (108240652).
2) Geranyl diphosphate + Isopentenyl diphosphate <=> trans,trans-Farnesyl diphosphate. Geranyl diphosphate + Isopentenyl diphosphate <=> Diphosphate + trans,trans-Farnesyl diphosphate (R02003, EC 2.5.1.10). Catalysed by farnesyl diphosphate synthase: fdps; geranylgeranyl diphosphate synthase, type III: ggps1.
3) trans,trans-Farnesyl diphosphate + Isopentenyl diphosphate <=> Geranylgeranyl diphosphate. trans,trans-Farnesyl diphosphate + Isopentenyl diphosphate <=> Diphosphate + Geranylgeranyl diphosphate (R02061, EC 2.5.1.29). Catalysed by geranylgeranyl diphosphate synthase, type III: ggps1.

## Reaction sequence 4 (genes listed for only part of it)
1) trans,trans-Farnesyl diphosphate <=> Presqualene diphosphate. 2 trans,trans-Farnesyl diphosphate <=> Diphosphate + Presqualene diphosphate (R00702, EC 2.5.1.21). Catalysed by farnesyl-diphosphate farnesyltransferase: fdft1 (108240060).
2) Presqualene diphosphate <=> Squalene. Presqualene diphosphate + NADPH + H+ <=> Diphosphate + Squalene + NADP+ (R02872, EC 2.5.1.21). Catalysed by farnesyl-diphosphate farnesyltransferase: fdft1.
3) Squalene <=> (S)-2,3-Epoxysqualene. Squalene + Oxygen + [Reduced NADPH---hemoprotein reductase] <=> (S)-2,3-Epoxysqualene + [Oxidized NADPH---hemoprotein reductase] + H2O (R02874, EC 1.14.14.17). Catalysed by squalene monooxygenase: sqlea (108234140).
4) (S)-2,3-Epoxysqualene <=> Lanosterol (R03199, EC 5.4.99.7). Catalysed by lanosterol synthase: 108247360, 108247361, 108247362.
5) Lanosterol <=> 4,4-Dimethyl-5alpha-cholesta-8,14,24-trien-3beta-ol. Lanosterol + 3 [Reduced NADPH---hemoprotein reductase] + 3 Oxygen <=> 4,4-Dimethyl-5alpha-cholesta-8,14,24-trien-3beta-ol + Formate + 3 [Oxidized NADPH---hemoprotein reductase] + 4 H2O (R05640, EC 1.14.14.154). Catalysed by sterol 14alpha-demethylase: cyp51a1 (108238686).
6) 4,4-Dimethyl-5alpha-cholesta-8,14,24-trien-3beta-ol <=> 14-Demethyllanosterol. 14-Demethyllanosterol + NADP+ <=> 4,4-Dimethyl-5alpha-cholesta-8,14,24-trien-3beta-ol + NADPH + H+ (R05639, EC 1.3.1.70). Catalysed by Delta14-sterol reductase: tm7sf2 (108233817); Delta14-sterol reductase (lamin-B receptor): lbr (108246513).
7) 14-Demethyllanosterol <=> 4alpha-Methylzymosterol-4-carboxylate. 14-Demethyllanosterol + 6 Ferrocytochrome b5 + 3 Oxygen + 6 H+ <=> 4alpha-Methylzymosterol-4-carboxylate + 6 Ferricytochrome b5 + 4 H2O (R07509, EC 1.14.18.9). Catalysed by methylsterol monooxygenase: msmo1 (108248634).
8) 4alpha-Methylzymosterol-4-carboxylate <=> 3-Keto-4-methylzymosterol. 4alpha-Methylzymosterol-4-carboxylate + NADP+ <=> 3-Keto-4-methylzymosterol + NADPH + H+ + CO2 (R07494, EC 1.1.1.170). Catalysed by sterol-4alpha-carboxylate 3-dehydrogenase (decarboxylating): nsdhl (108242032).
9) 3-Keto-4-methylzymosterol <=> 4alpha-Methylzymosterol. 3-Keto-4-methylzymosterol + NADPH + H+ <=> 4alpha-Methylzymosterol + NADP+ (R07495, EC 1.1.1.270). Catalysed by 17beta-estradiol 17-dehydrogenase / 3beta-hydroxysteroid 3-dehydrogenase: hsd17b7 (108230837), 108238258.
10) 4alpha-Methylzymosterol <=> 4alpha-Carboxy-5alpha-cholesta-8,24-dien-3beta-ol. 4alpha-Methylzymosterol + 6 Ferrocytochrome b5 + 3 Oxygen + 6 H+ <=> 4alpha-Carboxy-5alpha-cholesta-8,24-dien-3beta-ol + 6 Ferricytochrome b5 + 4 H2O (R12403, EC 1.14.18.9). Catalysed by methylsterol monooxygenase: msmo1.
11) 4alpha-Carboxy-5alpha-cholesta-8,24-dien-3beta-ol <=> Zymosterone. 4alpha-Carboxy-5alpha-cholesta-8,24-dien-3beta-ol + NADP+ <=> Zymosterone + NADPH + H+ + CO2 (R12404, EC 1.1.1.170). Catalysed by sterol-4alpha-carboxylate 3-dehydrogenase (decarboxylating): nsdhl.
12) Zymosterone <=> Zymosterol. Zymosterone + NADPH + H+ <=> Zymosterol + NADP+ (R12405, EC 1.1.1.270). Catalysed by 17beta-estradiol 17-dehydrogenase / 3beta-hydroxysteroid 3-dehydrogenase: hsd17b7, 108238258.
13) Zymosterol <=> Fecosterol. Reaction R04427. No gene is listed for this step.
14) Fecosterol => Episterol. Reaction R07497. No gene is listed for this step.
15) Episterol <=> 5-Dehydroepisterol. Episterol + 2 Ferrocytochrome b5 + Oxygen + 2 H+ <=> 5-Dehydroepisterol + 2 Ferricytochrome b5 + 2 H2O (R07491, EC 1.14.19.20). Catalysed by Delta7-sterol 5-desaturase: sc5d (108238026).
16) 5-Dehydroepisterol <=> Ergosta-5,7,22,24(28)-tetraen-3beta-ol. Reaction R07506. No gene is listed for this step.
17) Ergosta-5,7,22,24(28)-tetraen-3beta-ol <=> Ergosterol. Reaction R05641. No gene is listed for this step.
18) Ergosterol => Vitamin D2. Ergosterol + hn <=> Vitamin D2 (R03677). Non-enzymatic.

## Reaction sequence 5 (genes listed for only part of it)
1) D-Ribulose 1,5-bisphosphate <=> 2-Phosphoglycolate + 3-Phospho-D-glycerate. Reaction R03140. No gene is listed for this step.
2) 2-Phosphoglycolate <=> Glycolate. 2-Phosphoglycolate + H2O <=> Glycolate + Orthophosphate (R01334, EC 3.1.3.18). Catalysed by phosphoglycolate phosphatase: pgp (108237102).
3) Glycolate + Oxygen <=> Glyoxylate + Hydrogen peroxide (R00475, EC 1.1.3.15). Catalysed by (S)-2-hydroxy-acid oxidase: hao2 (108244182), hao1 (108249831).
4) Hydrogen peroxide <=> Oxygen. 2 Hydrogen peroxide <=> Oxygen + 2 H2O (R00009, EC 1.11.1.6). Catalysed by catalase: cat (108244113).
5) From the product of step 3: Glyoxylate + L-Glutamate <=> 2-Oxoglutarate + Glycine. Glycine + 2-Oxoglutarate <=> Glyoxylate + L-Glutamate (R00372, EC 2.6.1.44). Catalysed by alanine-glyoxylate transaminase / (R)-3-amino-2-methylpropionate-pyruvate transaminase: agxt2 (108231105); alanine-glyoxylate transaminase / serine-glyoxylate transaminase / serine-pyruvate transaminase: agxtb (108239569), agxta (108241174).
- Alternative to step 5: Glyoxylate => Glycine. L-Alanine + Glyoxylate <=> Pyruvate + Glycine (R00369, EC 2.6.1.44). Catalysed by alanine-glyoxylate transaminase / (R)-3-amino-2-methylpropionate-pyruvate transaminase: agxt2; alanine-glyoxylate transaminase / serine-glyoxylate transaminase / serine-pyruvate transaminase: agxtb, agxta.
6) Glycine <=> L-Serine. 5,10-Methylenetetrahydrofolate + Glycine + H2O <=> Tetrahydrofolate + L-Serine (R00945, EC 2.1.2.1). Catalysed by glycine hydroxymethyltransferase: shmt2 (108231703), 108236091, 108236240, 108236695.
7) L-Serine + Glyoxylate <=> Hydroxypyruvate + Glycine (R00588, EC 2.6.1.45). Catalysed by alanine-glyoxylate transaminase / serine-glyoxylate transaminase / serine-pyruvate transaminase: agxtb, agxta.
8) Hydroxypyruvate <=> D-Glycerate. D-Glycerate + NAD+ <=> Hydroxypyruvate + NADH + H+ (R01388, EC 1.1.1.81). Catalysed by glyoxylate/hydroxypyruvate reductase: grhprb (108231960), grhpra (108242403). Alternatively: D-Glycerate + NADP+ <=> Hydroxypyruvate + NADPH + H+ (R01392, EC 1.1.1.79, 1.1.1.81). Catalysed by glyoxylate/hydroxypyruvate reductase: grhprb, grhpra.
9) D-Glycerate <=> 3-Phospho-D-glycerate. Reaction R01514. No gene is listed for this step.
10) From the product of step 7: Glycine <=> Ammonia. Glycine + Tetrahydrofolate + NAD+ <=> 5,10-Methylenetetrahydrofolate + Ammonia + CO2 + NADH + H+ (R01221, EC 1.4.1.27). Catalysed by glycine cleavage system P protein (glycine dehydrogenase): gldc (108233712); dihydrolipoyl dehydrogenase: dldh (108250022); glycine cleavage system T protein (aminomethyltransferase): amt (108233041); glycine cleavage system H protein: 108230145, gcshb (108250842).

## Reaction sequence 6 (genes listed for only part of it)
1) Ammonia <=> L-Glutamine. ATP + L-Glutamate + Ammonia <=> ADP + Orthophosphate + L-Glutamine (R00253, EC 6.3.1.2). Catalysed by glutamine synthetase: glula (108239682), 108241375, glulb (108246259).
2) L-Glutamine <=> Carbamoyl phosphate. 2 ATP + L-Glutamine + HCO3- + H2O <=> 2 ADP + Orthophosphate + L-Glutamate + Carbamoyl phosphate (R00575, EC 6.3.5.5). Catalysed by carbamoyl-phosphate synthase / aspartate carbamoyltransferase / dihydroorotase: cad (108247065).
3) Carbamoyl phosphate <=> L-Citrulline. Carbamoyl phosphate + L-Ornithine <=> Orthophosphate + L-Citrulline (R01398, EC 2.1.3.3). Catalysed by ornithine carbamoyltransferase: otc (108232395).
4) L-Citrulline <=> N-(L-Arginino)succinate. ATP + L-Citrulline + L-Aspartate <=> AMP + Diphosphate + N-(L-Arginino)succinate (R01954, EC 6.3.4.5). Catalysed by argininosuccinate synthase: ass1 (108230879).
5) N-(L-Arginino)succinate <=> L-Arginine. N-(L-Arginino)succinate <=> Fumarate + L-Arginine (R01086, EC 4.3.2.1). Catalysed by argininosuccinate lyase: asl (108239008).
6) L-Arginine <=> CO2 + Ammonia. Reaction R13308. No gene is listed for this step.

## Reaction sequence 7 (genes listed for only part of it)
1) Acetyl-CoA + Oxaloacetate <=> Citrate. Citrate + CoA <=> Acetyl-CoA + H2O + Oxaloacetate (R00351, EC 2.3.3.1). Catalysed by citrate synthase: cs (108237670).
2) Citrate <=> cis-Aconitate. Citrate <=> cis-Aconitate + H2O (R01325, EC 4.2.1.3). Catalysed by aconitate hydratase: 108229387, aco2 (108235841), 108236233, aco1 (108244278).
3) cis-Aconitate <=> Isocitrate. Isocitrate <=> cis-Aconitate + H2O (R01900, EC 4.2.1.3). Catalysed by aconitate hydratase: 108229387, aco2, 108236233, aco1.
4) Isocitrate <=> Glyoxylate. Reaction R00479. No gene is listed for this step.
5) Acetyl-CoA + Glyoxylate => (S)-Malate. Reaction R00472 or R00473 then R10612. No gene is listed for this step.
6) (S)-Malate <=> Oxaloacetate. (S)-Malate + NAD+ <=> Oxaloacetate + NADH + H+ (R00342, EC 1.1.1.37). Catalysed by malate dehydrogenase: mdh1ab (108242660), 108247105; malate dehydrogenase: mdh2 (108232189).

## Further reactions
- Obtusifoliol <=> 4alpha-Methyl-5alpha-ergosta-8,14,24(28)-trien-3beta-ol. Obtusifoliol + 3 [Reduced NADPH---hemoprotein reductase] + 3 Oxygen <=> 4alpha-Methyl-5alpha-ergosta-8,14,24(28)-trien-3beta-ol + Formate + 3 [Oxidized NADPH---hemoprotein reductase] + 4 H2O (R05731, EC 1.14.14.154). Catalysed by sterol 14alpha-demethylase: cyp51a1.
- 4alpha-Methyl-5alpha-ergosta-8,14,24(28)-trien-3beta-ol <=> 4alpha-Methylfecosterol. 4alpha-Methyl-5alpha-ergosta-8,14,24(28)-trien-3beta-ol + NADPH + H+ <=> 4alpha-Methylfecosterol + NADP+ (R07483, EC 1.3.1.70). Catalysed by Delta14-sterol reductase: tm7sf2.
- 4alpha-Methylfecosterol <=> 24-Methylenelophenol (R07484, EC 5.3.3.5). Catalysed by cholestenol Delta-isomerase: 108235218.
- Delta7-Avenasterol <=> 5-Dehydroavenasterol. Delta7-Avenasterol + 2 Ferrocytochrome b5 + Oxygen + 2 H+ <=> 5-Dehydroavenasterol + 2 Ferricytochrome b5 + 2 H2O (R07486, EC 1.14.19.20). Catalysed by Delta7-sterol 5-desaturase: sc5d.
- 5-Dehydroavenasterol <=> Isofucosterol (R07487, EC 1.3.1.21). Catalysed by 7-dehydrocholesterol reductase: dhcr7 (108237854).
- Isofucosterol <=> beta-Sitosterol. Isofucosterol + NADPH + H+ <=> beta-Sitosterol + NADP+ (R07488, EC 1.3.1.-). Catalysed by Delta24-sterol reductase: dhcr24 (108243375).
- 5-Dehydroepisterol <=> 24-Methylenecholesterol (R07492, EC 1.3.1.21). Catalysed by 7-dehydrocholesterol reductase: dhcr7.
- 24-Methylenecholesterol <=> Campesterol. 24-Methylenecholesterol + NADPH + H+ <=> Campesterol + NADP+ (R07493, EC 1.3.1.-). Catalysed by Delta24-sterol reductase: dhcr24.
- OPC8-CoA <=> trans-2-Enoyl-OPC8-CoA. OPC8-CoA + FAD <=> trans-2-Enoyl-OPC8-CoA + FADH2 (R07888, EC 1.3.3.6). Catalysed by acyl-CoA oxidase: acox3 (108242282), acox1 (108248782).
- 3-Oxo-OPC8-CoA <=> OPC6-CoA. OPC6-CoA + Acetyl-CoA <=> CoA + 3-Oxo-OPC8-CoA (R07891, EC 2.3.1.16). Catalysed by acetyl-CoA acyltransferase 1: acaa1.
- OPC6-CoA <=> trans-2-Enoyl-OPC6-CoA. OPC6-CoA + FAD <=> trans-2-Enoyl-OPC6-CoA + FADH2 (R07892, EC 1.3.3.6). Catalysed by acyl-CoA oxidase: acox3, acox1.
- 3-Oxo-OPC6-CoA <=> OPC4-CoA. OPC4-CoA + Acetyl-CoA <=> CoA + 3-Oxo-OPC6-CoA (R07895, EC 2.3.1.16). Catalysed by acetyl-CoA acyltransferase 1: acaa1.
- OPC4-CoA <=> trans-2-Enoyl-OPC4-CoA. OPC4-CoA + FAD <=> trans-2-Enoyl-OPC4-CoA + FADH2 (R07896, EC 1.3.3.6). Catalysed by acyl-CoA oxidase: acox3, acox1.
- 3-Oxo-OPC4-CoA <=> (+)-7-Isojasmonic acid CoA. (+)-7-Isojasmonic acid CoA + Acetyl-CoA <=> CoA + 3-Oxo-OPC4-CoA (R07899, EC 2.3.1.16). Catalysed by acetyl-CoA acyltransferase 1: acaa1.
- 3-Methyl-2-oxobutanoic acid <=> L-Valine. L-Valine + 2-Oxoglutarate <=> 3-Methyl-2-oxobutanoic acid + L-Glutamate (R01214, EC 2.6.1.42). Catalysed by branched-chain amino acid aminotransferase: 108237775.
- (S)-3-Methyl-2-oxopentanoic acid <=> L-Isoleucine. L-Isoleucine + 2-Oxoglutarate <=> (S)-3-Methyl-2-oxopentanoic acid + L-Glutamate (R02199, EC 2.6.1.42). Catalysed by branched-chain amino acid aminotransferase: 108237775.
- L-Glutamate <=> L-Glutamyl-tRNA(Glu). tRNA(Glu) + L-Glutamate + ATP <=> L-Glutamyl-tRNA(Glu) + Diphosphate + AMP (R05578, EC 6.1.1.17). Catalysed by glutamyl-tRNA synthetase: ears2 (108243949); bifunctional glutamyl/prolyl-tRNA synthetase: eprs1 (108241598).
- Riboflavin <=> FMN. ATP + Riboflavin <=> ADP + FMN (R00549, EC 2.7.1.26). Catalysed by riboflavin kinase: rfk (108234460).
- FMN <=> FAD. ATP + FMN <=> Diphosphate + FAD (R00161, EC 2.7.7.2). Catalysed by FAD synthetase: flad1 (108241023).
- 4-Hydroxybenzoate + all-trans-Polyprenyl diphosphate <=> 4-Hydroxy-3-polyprenylbenzoate. all-trans-Polyprenyl diphosphate + 4-Hydroxybenzoate <=> 4-Hydroxy-3-polyprenylbenzoate + Diphosphate (R05000, EC 2.5.1.39). Catalysed by 4-hydroxybenzoate polyprenyltransferase: coq2 (108233567).
- 2-Methoxy-6-all-trans-polyprenyl-1,4-benzoquinol <=> 5-Methoxy-2-methyl-3-(all-trans-polyprenyl)benzene-1,4-diol. S-Adenosyl-L-methionine + 2-Methoxy-6-all-trans-polyprenyl-1,4-benzoquinol <=> S-Adenosyl-L-homocysteine + 5-Methoxy-2-methyl-3-(all-trans-polyprenyl)benzene-1,4-diol (R09737, EC 2.1.1.201). Catalysed by 2-methoxy-6-polyprenyl-1,4-benzoquinol methylase: coq5 (108242747).
- 5-Methoxy-2-methyl-3-(all-trans-polyprenyl)benzene-1,4-diol <=> 3-Demethylubiquinol. 5-Methoxy-2-methyl-3-(all-trans-polyprenyl)benzene-1,4-diol + Reduced acceptor + Oxygen <=> 3-Demethylubiquinol + Acceptor + H2O (R12067, EC 1.14.99.60). Catalysed by 3-demethoxyubiquinol 3-hydroxylase: coq7 (108236310).
- D-Fructose 6-phosphate <=> D-Mannose 6-phosphate. D-Mannose 6-phosphate <=> D-Fructose 6-phosphate (R00772, EC 5.3.1.8). Catalysed by mannose-6-phosphate isomerase: mpi (108245743).
- D-Mannose 6-phosphate <=> D-Mannose 1-phosphate (R01818, EC 5.4.2.8). Catalysed by phosphomannomutase: pmm2 (108228264), pmm1 (108236210).
- D-Mannose 1-phosphate <=> GDP-mannose. GTP + D-Mannose 1-phosphate <=> Diphosphate + GDP-mannose (R00885, EC 2.7.7.13). Catalysed by mannose-1-phosphate guanylyltransferase: gmppaa (108238499), gmppb (108244887).
- L-Methionine <=> S-Adenosyl-L-methionine. Orthophosphate + Diphosphate + S-Adenosyl-L-methionine <=> ATP + L-Methionine + H2O (R00177, EC 2.5.1.6). Catalysed by S-adenosylmethionine synthetase: mat2aa (108232741), mat2ab (108234617), mat1a (108245878), mat2al (108250364), mat2b (108250882).
- L-Tryptophan <=> Tryptamine. L-Tryptophan <=> Tryptamine + CO2 (R00685, EC 4.1.1.105, 4.1.1.28). Catalysed by aromatic-L-amino-acid/L-tryptophan decarboxylase: ddc (108232186).
- Amylose <=> Starch (R02110, EC 2.4.1.18). Catalysed by 1,4-alpha-glucan branching enzyme: gbe1b (108236026).
- L-Aspartate <=> beta-Alanine. L-Aspartate <=> beta-Alanine + CO2 (R00489, EC 4.1.1.11, 4.1.1.15). Catalysed by glutamate decarboxylase: gad2 (108230397), 108238298, 108240781; sulfinoalanine decarboxylase / aspartate 1-decarboxylase: csad (108235168), 108247746, 108247748.
- dTDP-glucose <=> dTDP-4-oxo-6-deoxy-D-glucose. dTDP-glucose <=> dTDP-4-oxo-6-deoxy-D-glucose + H2O (R06513, EC 4.2.1.46). Catalysed by dTDP-glucose 4,6-dehydratase: 108244137.
- Phenylpyruvate <=> L-Phenylalanine. L-Phenylalanine + 2-Oxoglutarate <=> Phenylpyruvate + L-Glutamate (R00694, EC 2.6.1.1, 2.6.1.5). Catalysed by tyrosine aminotransferase: tat (108237529); aspartate aminotransferase, cytoplasmic: got1 (108234102), 108247449; aspartate aminotransferase, mitochondrial: 108251521.
- 24-Methylenecholesterol <=> 24-epi-Campesterol. 24-Methylenecholesterol + NADPH + H+ <=> 24-epi-Campesterol + NADP+ (R11096, EC 1.3.1.-). Catalysed by Delta24-sterol reductase: dhcr24.
- trans,trans-Farnesyl diphosphate <=> ditrans,polycis-Polyprenyl diphosphate. trans,trans-Farnesyl diphosphate + n Isopentenyl diphosphate <=> ditrans,polycis-Polyprenyl diphosphate + n Diphosphate (R05556, EC 2.5.1.87). Catalysed by ditrans,polycis-polyprenyl diphosphate synthase: dhdds (108240318); dehydrodolichyl diphosphate syntase complex subunit NUS1: nus1 (108228908).
- trans,trans-Farnesyl diphosphate <=> all-trans-Decaprenyl diphosphate. trans,trans-Farnesyl diphosphate + 7 Isopentenyl diphosphate <=> all-trans-Decaprenyl diphosphate + 7 Diphosphate (R09249, EC 2.5.1.91). Catalysed by decaprenyl-diphosphate synthase subunit 1: pdss1 (108230401); decaprenyl-diphosphate synthase subunit 2: pdss2 (108241752).
- trans,trans-Farnesyl diphosphate <=> S-Farnesyl protein. trans,trans-Farnesyl diphosphate + Protein-cysteine <=> S-Farnesyl protein + Diphosphate (R09844, EC 2.5.1.58). Catalysed by protein farnesyltransferase subunit beta: fntb (108233508); protein farnesyltransferase/geranylgeranyltransferase type-1 subunit alpha: fnta (108228747).
- S-Farnesyl protein <=> Protein C-terminal S-farnesyl-L-cysteine. S-Farnesyl protein + H2O <=> Protein C-terminal S-farnesyl-L-cysteine + Peptide (R09845, EC 3.4.24.84). Catalysed by STE24 endopeptidase: 108232691, 108233825; intramembrane prenyl-peptidase: rce1a (108242254).
- Protein C-terminal S-farnesyl-L-cysteine <=> Protein C-terminal S-farnesyl-L-cysteine methyl ester. S-Adenosyl-L-methionine + Protein C-terminal S-farnesyl-L-cysteine <=> S-Adenosyl-L-homocysteine + Protein C-terminal S-farnesyl-L-cysteine methyl ester (R04496, EC 2.1.1.100). Catalysed by protein-S-isoprenylcysteine O-methyltransferase: icmt (108250891).
- Farnesylcysteine <=> 2-trans,6-trans-Farnesal. Farnesylcysteine + Oxygen + H2O <=> 2-trans,6-trans-Farnesal + L-Cysteine + Hydrogen peroxide (R09562, EC 1.8.3.5, 1.8.3.6). Catalysed by prenylcysteine oxidase / farnesylcysteine lyase: pcyox1 (108232575), 108238884.
- Lanosterol <=> 4,4-Dimethyl-5alpha-cholesta-8,14,24-trien-3beta-ol. Lanosterol + 6 Reduced ferredoxin + 6 H+ + 3 Oxygen <=> 4,4-Dimethyl-5alpha-cholesta-8,14,24-trien-3beta-ol + Formate + 6 Oxidized ferredoxin + 4 H2O (R12323, EC 1.14.15.36). Catalysed by sterol 14alpha-demethylase: cyp51a1.
- Zymosterol <=> 5alpha-Cholest-8-en-3beta-ol. Zymosterol + NADPH + H+ <=> 5alpha-Cholest-8-en-3beta-ol + NADP+ (R07498, EC 1.3.1.72). Catalysed by Delta24-sterol reductase: dhcr24.
- Acyl-carrier protein + Malonyl-CoA <=> Malonyl-[acyl-carrier protein]. Malonyl-CoA + Acyl-carrier protein <=> CoA + Malonyl-[acyl-carrier protein] (R01626, EC 2.3.1.39). Catalysed by [acyl-carrier-protein] S-malonyltransferase: mcat (108233228).
- Acetyl-CoA + Oxaloacetate <=> Citrate. ATP + Citrate + CoA <=> ADP + Orthophosphate + Acetyl-CoA + Oxaloacetate (R00352, EC 2.3.3.8). Catalysed by ATP citrate (pro-S)-lyase: aclya (108243751), aclyb (108249058).
- Acetyl-CoA <=> Malonyl-CoA. ATP + Acetyl-CoA + HCO3- <=> ADP + Orthophosphate + Malonyl-CoA (R00742, EC 6.4.1.2). Catalysed by acetyl-CoA carboxylase / biotin carboxylase 2: acacb (108234549); acetyl-CoA carboxylase / biotin carboxylase 1: acaca (108233882).
- Acetaldehyde <=> Acetate. Acetaldehyde + NAD+ + H2O <=> Acetate + NADH + H+ (R00710, EC 1.2.1.3). Catalysed by aldehyde dehydrogenase (NAD+): aldh3a2b (108238888), 108239344, 108239348, 108249480, aldh16a1 (108249597); aldehyde dehydrogenase family 9 member A1: aldh9a1b (108238305), aldh9a1a.1 (108246250); aldehyde dehydrogenase family 7 member A1: aldh7a1 (108230647).
- Acetate <=> Acetyl-CoA. ATP + Acetate + CoA <=> AMP + Diphosphate + Acetyl-CoA (R00235, EC 6.2.1.1). Catalysed by acetyl-CoA synthetase: acss2l (108232769), acss1 (108242470), 108246748, acss2 (108250199).
- Propanoyl-CoA + Acetyl-CoA <=> 2-Methylacetoacetyl-CoA. Propanoyl-CoA + Acetyl-CoA <=> CoA + 2-Methylacetoacetyl-CoA (R00927, EC 2.3.1.16). Catalysed by acetyl-CoA acyltransferase 2: acaa2; acetyl-CoA acyltransferase: hadhb; acetyl-CoA acyltransferase 1: acaa1.
- cis-beta-D-Glucosyl-2-hydroxycinnamate <=> cis-2-Hydroxycinnamate. cis-beta-D-Glucosyl-2-hydroxycinnamate + H2O <=> cis-2-Hydroxycinnamate + D-Glucose (R04998, EC 3.2.1.21). Catalysed by beta-glucosidase: gba3 (108234835).
- Acetaldehyde <=> Acetate. Acetaldehyde + NADP+ + H2O <=> Acetate + NADPH + H+ (R00711, EC 1.2.1.5). Catalysed by aldehyde dehydrogenase (NAD(P)+): aldh3b4 (108234466), aldh3b1 (108248183).
- Very-long-chain acyl-CoA + Malonyl-CoA <=> Very-long-chain 3-oxoacyl-CoA. Very-long-chain acyl-CoA + Malonyl-CoA <=> Very-long-chain 3-oxoacyl-CoA + CO2 + CoA (R10825, EC 2.3.1.199). Catalysed by elongation of very long chain fatty acids protein 6: elovl6 (108236629), 108246245, 108251040; elongation of very long chain fatty acids protein 5: elovl5 (108234123); elongation of very long chain fatty acids protein 1: elovl1b (108230856), elovl1a (108239575); elongation of very long chain fatty acids protein 4: 108231727, elovl4a (108232315); elongation of very long chain fatty acids protein 7: elovl7a (108244810).
- Malonyl-CoA <=> Dodecanoyl-[acyl-carrier protein]. Malonyl-CoA + Acetyl-CoA <=> Dodecanoyl-[acyl-carrier protein] (R11671). Catalysed by [acyl-carrier-protein] S-malonyltransferase: mcat.
- 4-Hydroxybenzoate + all-trans-Nonaprenyl diphosphate <=> 3-Nonaprenyl-4-hydroxybenzoate. all-trans-Nonaprenyl diphosphate + 4-Hydroxybenzoate <=> Diphosphate + 3-Nonaprenyl-4-hydroxybenzoate (R07273, EC 2.5.1.39). Catalysed by 4-hydroxybenzoate polyprenyltransferase: coq2.
- (9Z,12Z,15Z)-Octadecatrienoic acid <=> Stearidonic acid. (9Z,12Z,15Z)-Octadecatrienoic acid + Reduced acceptor + Oxygen <=> Stearidonic acid + Acceptor + 2 H2O (R07861, EC 1.14.19.-). Catalysed by acyl-CoA 6-desaturase (Delta-6 desaturase): fads2 (108230083), 108230084.
- L-Aspartate <=> Oxaloacetate. L-Aspartate + 2-Oxoglutarate <=> Oxaloacetate + L-Glutamate (R00355, EC 2.6.1.1). Catalysed by aspartate aminotransferase, cytoplasmic: got1, 108247449; aspartate aminotransferase, mitochondrial: 108251521.
- Pyruvate <=> Phosphoenolpyruvate. ATP + Pyruvate <=> ADP + Phosphoenolpyruvate (R00200, EC 2.7.1.40). Catalysed by pyruvate kinase: pkmb (108230170), pklr (108235536), pkma (108240265).
- Pyruvate <=> Acetyl-CoA. Pyruvate + CoA + NAD+ <=> Acetyl-CoA + CO2 + NADH + H+ (R00209, EC 1.2.1.104). Catalysed by pyruvate dehydrogenase E1 component subunit alpha: 108228673, pdha1a (108237003); pyruvate dehydrogenase E1 component subunit beta: pdhb (108243625); dihydrolipoyl dehydrogenase: dldh; pyruvate dehydrogenase E2 component (dihydrolipoyllysine-residue acetyltransferase): dlat (108236958).

Name of this pathway: Biosynthesis of secondary metabolites - Kryptolebias marmoratus (mangrove rivulus)
KEGG pathway kmr01110
Class: Pathway map
